One subsystem of SRR9206027.asm1 (Gibbons-Lab/2021_microbiome_course_data), a genome-scale metabolic model of an organism or community that the file does not name: 15 reactions and 17 genes.
The model file names no subsystems; reactions are grouped by the subsystem or pathway that their identifiers have in BiGG, VMH, KEGG or MetaCyc, so a group may be only a fragment of its pathway.

1. Glucose 6-phosphate dehydrogenase, EC 1.1.1.363, 1.1.1.49
   D-Glucose 6-phosphate + NADP+ <=> 6-phospho-D-glucono-1,5-lactone + H+ + NADPH  (cytosol)
   Genes: k141_81_45

2. 6-phosphogluconolactonase, EC 3.1.1.31
   6-phospho-D-glucono-1,5-lactone + H2O => 6-Phospho-D-gluconate + H+  (cytosol)
   Genes: k141_132_93 or k141_81_45 or k141_81_46

3. 6-phosphogluconate dehydratase, EC 4.2.1.12
   6-Phospho-D-gluconate => 2-Dehydro-3-deoxy-D-gluconate 6-phosphate + H2O  (cytosol)
   Genes: k141_25_103

4. 2-dehydro-3-deoxy-phosphogluconate aldolase, EC 4.1.2.14, 4.1.2.55
   2-Dehydro-3-deoxy-D-gluconate 6-phosphate => Glyceraldehyde 3-phosphate + Pyruvate  (cytosol)
   Genes: k141_161_79

5. Transaldolase, EC 2.2.1.2
   Glyceraldehyde 3-phosphate + Sedoheptulose 7-phosphate <=> D-Erythrose 4-phosphate + D-Fructose 6-phosphate  (cytosol)
   Genes: k141_131_120

6. Sedoheptulose 1,7-bisphosphate D-glyceraldehyde-3-phosphate-lyase, EC 4.1.2.13
   Sedoheptulose 1,7-bisphosphate <=> Dihydroxyacetone phosphate + D-Erythrose 4-phosphate  (cytosol)
   Genes: k141_131_60

7. Transketolase, EC 2.2.1.1
   D-Erythrose 4-phosphate + D-Xylulose 5-phosphate <=> D-Fructose 6-phosphate + Glyceraldehyde 3-phosphate  (cytosol)
   Genes: k141_28_91

8. Transketolase, EC 2.2.1.1
   Alpha-D-Ribose 5-phosphate + D-Xylulose 5-phosphate <=> Glyceraldehyde 3-phosphate + Sedoheptulose 7-phosphate  (cytosol)
   Genes: k141_28_91

9. Phosphofructokinase (s7p), EC 2.7.1.11
   ATP + Sedoheptulose 7-phosphate => ADP + H+ + Sedoheptulose 1,7-bisphosphate  (cytosol)
   Genes: k141_120_44 or k141_25_119 or k141_39_212

10. Sedoheptulose-bisphosphatase, EC 3.1.3.11, 3.1.3.37
   H2O + Sedoheptulose 1,7-bisphosphate => Phosphate + Sedoheptulose 7-phosphate  (cytosol)
   Genes: k141_81_37

11. Phosphogluconate dehydrogenase, EC 1.1.1.351, 1.1.1.44
   6-Phospho-D-gluconate + NADP+ => CO2 + NADPH + D-Ribulose 5-phosphate  (cytosol)
   Genes: k141_81_44

12. Ribulose 5-phosphate 3-epimerase, EC 5.1.3.1
   D-Ribulose 5-phosphate <=> D-Xylulose 5-phosphate  (cytosol)
   Genes: k141_66_96

13. Ribose-5-phosphate isomerase, EC 5.3.1.6
   Alpha-D-Ribose 5-phosphate <=> D-Ribulose 5-phosphate  (cytosol)
   Genes: k141_25_159 or k141_28_92

14. Glucose 6 phosphate isomerase, EC 5.1.3.15, 5.3.1.9
   D-Glucose 6-phosphate <=> Beta D glucose 6 phosphate  (cytosol)
   Genes: k141_39_55

15. Beta-D-Glucose-6-phosphate NADP+ 1-oxoreductase, EC 1.1.1.363, 1.1.1.49
   Beta D glucose 6 phosphate + NADP+ => 6-phospho-D-glucono-1,5-lactone + H+ + NADPH  (cytosol)
   Genes: k141_81_45

Genes: k141_161_79, k141_25_103, k141_131_60, k141_81_45, k141_39_55, k141_81_44, k141_120_44, k141_25_119, k141_39_212, k141_132_93, k141_81_46, k141_66_96, k141_25_159, k141_28_92, k141_81_37, k141_131_120, k141_28_91

Subsystem: Pentose phosphate pathway